A KEGG organism pathway
Organism: Buchnera aphidicola (Cinara tujafilina) (Prokaryotes > Bacteria > Enterobacteria > Buchnera)
Projected from a reference pathway through KEGG orthologs, so not all of it need apply to this organism.
Only part of this genome's gene assignments is listed here.

Reactions:
- 1D-myo-Inositol 3-phosphate => myo-Inositol. 1D-myo-Inositol 3-phosphate + H2O <=> myo-Inositol + Orthophosphate (R01187, EC 3.1.3.25). Catalysed by myo-inositol-1(or 4)-monophosphatase: suhB (BCTU_186).
- Inositol 1-phosphate => myo-Inositol. Inositol 1-phosphate + H2O <=> myo-Inositol + Orthophosphate (R01185, EC 3.1.3.25). Catalysed by myo-inositol-1(or 4)-monophosphatase: suhB.
- Glycerone phosphate => D-Glyceraldehyde 3-phosphate. D-Glyceraldehyde 3-phosphate <=> Glycerone phosphate (R01015, EC 5.3.1.1). Catalysed by triosephosphate isomerase (TIM): tpiA (BCTU_198).
- myo-Inositol 4-phosphate => myo-Inositol. myo-Inositol 4-phosphate + H2O <=> myo-Inositol + Orthophosphate (R01186, EC 3.1.3.25). Catalysed by myo-inositol-1(or 4)-monophosphatase: suhB.

This pathway is Inositol phosphate metabolism - Buchnera aphidicola (Cinara tujafilina).
KEGG pathway baj00562
Class: Metabolism > Carbohydrate metabolism
